# Metabolic pathways - Nocardia asteroides (part 6 of 9)
KEGG pathway nad01100
Organism: Nocardia asteroides (Prokaryotes > Bacteria > Actinomycetota > Nocardia)
Projected from a reference pathway through KEGG orthologs, so not all of it need apply to this organism.

## Further reactions
  S-Methyl-5-thio-D-ribose 1-phosphate <=> S-Methyl-5-thio-D-ribulose 1-phosphate (R04420, EC 5.3.1.23). Catalysed by methylthioribose-1-phosphate isomerase: mtnA (NCTC11293_05800).
  2,3-Diketo-5-methylthiopentyl-1-phosphate <=> 1,2-Dihydroxy-5-(methylthio)pent-1-en-3-one. 2,3-Diketo-5-methylthiopentyl-1-phosphate + H2O <=> 1,2-Dihydroxy-5-(methylthio)pent-1-en-3-one + Orthophosphate (R07395, EC 3.1.3.77). Catalysed by enolase-phosphatase E1: NCTC11293_05802.
  1,2-Dihydroxy-5-(methylthio)pent-1-en-3-one <=> 4-Methylthio-2-oxobutanoic acid. 1,2-Dihydroxy-5-(methylthio)pent-1-en-3-one + Oxygen <=> 4-Methylthio-2-oxobutanoic acid + Formate (R07364, EC 1.13.11.54). Catalysed by 1,2-dihydroxy-3-keto-5-methylthiopentene dioxygenase: mtnD (NCTC11293_05801).
  Cobalt-sirohydrochlorin <=> Cobalt-factor III. Cobalt-sirohydrochlorin + S-Adenosyl-L-methionine <=> Cobalt-factor III + S-Adenosyl-L-homocysteine (R05808, EC 2.1.1.151). Catalysed by precorrin-2 C20-methyltransferase / precorrin-3B C17-methyltransferase: cobI.
  Cobalt-precorrin 4 <=> Cobalt-precorrin 5A. Cobalt-precorrin 4 + S-Adenosyl-L-methionine <=> Cobalt-precorrin 5A + S-Adenosyl-L-homocysteine (R05810, EC 2.1.1.271). Catalysed by precorrin-4/cobalt-precorrin-4 C11-methyltransferase: cobM.
  Cobalt-precorrin 5A <=> Cobalt-precorrin 5B. Cobalt-precorrin 5A + H2O <=> Cobalt-precorrin 5B + Acetaldehyde (R07772, EC 3.7.1.12). Catalysed by cobalt-precorrin 5A hydrolase: NCTC11293_05279.
  Cobalt-precorrin 6 <=> Cobalt-dihydro-precorrin 6. Cobalt-precorrin 6 + NADH + H+ <=> Cobalt-dihydro-precorrin 6 + NAD+ (R05812, EC 1.3.1.106). Catalysed by precorrin-6A/cobalt-precorrin-6A reductase: cobK.
  Cobalt-dihydro-precorrin 6 <=> Cobalt-precorrin 7. Cobalt-dihydro-precorrin 6 + S-Adenosyl-L-methionine <=> Cobalt-precorrin 7 + S-Adenosyl-L-homocysteine + CO2 (R07774, EC 2.1.1.196). Catalysed by precorrin-6B C5,15-methyltransferase / cobalt-precorrin-6B C5,C15-methyltransferase: cobL.
  Cobalt-precorrin 7 <=> Cobalt-precorrin 8. Cobalt-precorrin 7 + S-Adenosyl-L-methionine <=> Cobalt-precorrin 8 + S-Adenosyl-L-homocysteine (R07775, EC 2.1.1.289). Catalysed by precorrin-6B C5,15-methyltransferase / cobalt-precorrin-6B C5,C15-methyltransferase: cobL.
  Cobalt-precorrin 8 <=> Cobyrinate (R05814, EC 5.4.99.60). Catalysed by precorrin-8X/cobalt-precorrin-8 methylmutase: cobH.
  Cobyrinate <=> Cob(II)yrinate a,c diamide. Cobyrinate + 2 L-Glutamine + 2 ATP + 2 H2O <=> Cob(II)yrinate a,c diamide + 2 L-Glutamate + 2 ADP + 2 Orthophosphate (R05815, EC 6.3.5.11). Catalysed by cobyrinic acid a,c-diamide synthase: cobB_3.
  Dolichyl phosphate D-mannose + [Protein]-L-serine <=> (Man)1 (Ser/Thr)1. Dolichyl phosphate D-mannose + [Protein]-L-serine <=> Dolichyl phosphate + G13027 (R07620, EC 2.4.1.109). Catalysed by dolichyl-phosphate-mannose-protein mannosyltransferase: NCTC11293_06288.
  5-Oxopentanoate <=> Glutarate. 5-Oxopentanoate + NAD+ + H2O <=> Glutarate + NADH + H+ (R02401, EC 1.2.1.20). Catalysed by succinate-semialdehyde dehydrogenase / glutarate-semialdehyde dehydrogenase: gabD2_1, gabD_1, gabD2_3, gabD_4.
  (S)-2-Hydroxyglutarate <=> 2-Oxoglutarate. (S)-2-Hydroxyglutarate + Quinone <=> 2-Oxoglutarate + Hydroquinone (R12217, EC 1.1.5.13). Catalysed by (S)-2-hydroxyglutarate dehydrogenase: lhgO (NCTC11293_00702).
  Glutaryl-CoA <=> Crotonoyl-CoA. Glutaryl-CoA + Electron-transferring flavoprotein <=> Crotonoyl-CoA + Reduced electron-transferring flavoprotein + CO2 (R02488, EC 1.3.8.6). Catalysed by glutaryl-CoA dehydrogenase: NCTC11293_06181.
  L-2-Aminoadipate <=> 2-Oxoadipate. L-2-Aminoadipate + 2-Oxoglutarate <=> 2-Oxoadipate + L-Glutamate (R01939, EC 2.6.1.39). Catalysed by 2-aminoadipate transaminase: lysN (NCTC11293_01824).
  D-Glycerate <=> 2-Phospho-D-glycerate. D-Glycerate + ATP <=> 2-Phospho-D-glycerate + ADP (R08572, EC 2.7.1.165). Catalysed by glycerate 2-kinase: glxK (NCTC11293_00554).
  D-Ribulose 1,5-bisphosphate <=> 2-Phosphoglycolate + 3-Phospho-D-glycerate. D-Ribulose 1,5-bisphosphate + Oxygen <=> 3-Phospho-D-glycerate + 2-Phosphoglycolate (R03140, EC 4.1.1.39). Catalysed by ribulose-bisphosphate carboxylase large chain: cbbL; ribulose-bisphosphate carboxylase small chain: cbxSC.
  2-Phosphoglycolate <=> Glycolate. 2-Phosphoglycolate + H2O <=> Glycolate + Orthophosphate (R01334, EC 3.1.3.18). Catalysed by phosphoglycolate phosphatase: NCTC11293_02233, NCTC11293_04331, phnX (NCTC11293_05310).
  Glycolate + Oxygen <=> Glyoxylate + Hydrogen peroxide (R00475, EC 1.1.3.15). Catalysed by glycolate dehydrogenase FAD-linked subunit: NCTC11293_01866.
  Glyoxylate + L-Glutamate <=> 2-Oxoglutarate + Glycine. Glycine + 2-Oxoglutarate <=> Glyoxylate + L-Glutamate (R00372, EC 2.6.1.-). Catalysed by 2-aminoadipate transaminase: lysN.
  Glyoxylate <=> Glycine. L-Alanine + Glyoxylate <=> Pyruvate + Glycine (R00369, EC 2.6.1.-). Catalysed by 2-aminoadipate transaminase: lysN.
  Malonyl-[acp] methyl ester <=> 3-Ketoglutaryl-[acp] methyl ester. Malonyl-[acp] methyl ester + Malonyl-[acyl-carrier protein] <=> 3-Ketoglutaryl-[acp] methyl ester + CO2 + Acyl-carrier protein (R10115, EC 2.3.1.179). Catalysed by 3-oxoacyl-[acyl-carrier-protein] synthase II: kasB.
  3-Ketoglutaryl-[acp] methyl ester <=> 3-Hydroxyglutaryl-[acp] methyl ester. 3-Ketoglutaryl-[acp] methyl ester + NADPH + H+ <=> 3-Hydroxyglutaryl-[acp] methyl ester + NADP+ (R10116, EC 1.1.1.100). Catalysed by 3-oxoacyl-[acyl-carrier protein] reductase: fabG_1, lvr_1, fabG_8, fabG_12, fabG_15, fabG_18, fabG_19, fabG_21.
  Glutaryl-[acp] methyl ester <=> 3-Ketopimeloyl-[acp] methyl ester. Glutaryl-[acp] methyl ester + Malonyl-[acyl-carrier protein] <=> 3-Ketopimeloyl-[acp] methyl ester + CO2 + Acyl-carrier protein (R10119, EC 2.3.1.179). Catalysed by 3-oxoacyl-[acyl-carrier-protein] synthase II: kasB.
  3-Ketopimeloyl-[acp] methyl ester <=> 3-Hydroxypimeloyl-[acp] methyl ester. 3-Ketopimeloyl-[acp] methyl ester + NADPH + H+ <=> 3-Hydroxypimeloyl-[acp] methyl ester + NADP+ (R10120, EC 1.1.1.100). Catalysed by 3-oxoacyl-[acyl-carrier protein] reductase: fabG_1, lvr_1, fabG_8, fabG_12, fabG_15, fabG_18, fabG_19, fabG_21.
  alpha-D-Sedoheptulopyranose 7-phosphate <=> 2-epi-5-epi-Valiolone. alpha-D-Sedoheptulopyranose 7-phosphate <=> 2-epi-5-epi-Valiolone + Orthophosphate (R10937, EC 4.2.3.152). Catalysed by 2-epi-5-epi-valiolone synthase: aroB_1 (NCTC11293_02222).
  2-epi-5-epi-Valiolone <=> 2-epi-5-epi-Valiolone 7-phosphate. ATP + 2-epi-5-epi-Valiolone <=> ADP + 2-epi-5-epi-Valiolone 7-phosphate (R11185, EC 2.7.1.188). Catalysed by 2-epi-5-epi-valiolone 7-kinase: NCTC11293_02223.
  5-epi-Valiolone 7-phosphate <=> 5-epi-Valiolol 7-phosphate. 5-epi-Valiolone 7-phosphate + NADH + H+ <=> 5-epi-Valiolol 7-phosphate + NAD+ (R11243, EC 1.1.1.-). Catalysed by 2-epi-valiolone-7-phosphate 1-reductase: NCTC11293_02221.
  Uridine <=> alpha-D-Ribose 1-phosphate. Uridine + Orthophosphate <=> Uracil + alpha-D-Ribose 1-phosphate (R01876, EC 2.4.2.2). Catalysed by purine/pyrimidine-nucleoside phosphorylase: NCTC11293_02717.
  1-Deoxy-D-xylulose 5-phosphate + Iminoglycine + Thiocarboxy-[sulfur-carrier protein] <=> 2-[(2R,5Z)-2-Carboxy-4-methylthiazol-5(2H)-ylidene]ethyl phosphate. 1-Deoxy-D-xylulose 5-phosphate + Iminoglycine + Thiocarboxy-[sulfur-carrier protein] <=> 2-[(2R,5Z)-2-Carboxy-4-methylthiazol-5(2H)-ylidene]ethyl phosphate + Sulfur-carrier protein + 2 H2O (R10247, EC 2.8.1.10). Catalysed by thiazole synthase: thiG (NCTC11293_00322).
  4-Amino-2-methyl-5-(phosphooxymethyl)pyrimidine <=> 4-Amino-5-hydroxymethyl-2-methylpyrimidine diphosphate. ATP + 4-Amino-2-methyl-5-(phosphooxymethyl)pyrimidine <=> ADP + 4-Amino-5-hydroxymethyl-2-methylpyrimidine diphosphate (R04509, EC 2.7.4.7). Catalysed by hydroxymethylpyrimidine/phosphomethylpyrimidine kinase: thiD (NCTC11293_00299).
  Thiamin monophosphate <=> Thiamin diphosphate. ATP + Thiamin monophosphate <=> ADP + Thiamin diphosphate (R00617, EC 2.7.4.16). Catalysed by thiamine-monophosphate kinase: thiL (NCTC11293_05422).
  2-Methoxy-6-all-trans-polyprenyl-1,4-benzoquinol <=> 5-Methoxy-2-methyl-3-(all-trans-polyprenyl)benzene-1,4-diol. S-Adenosyl-L-methionine + 2-Methoxy-6-all-trans-polyprenyl-1,4-benzoquinol <=> S-Adenosyl-L-homocysteine + 5-Methoxy-2-methyl-3-(all-trans-polyprenyl)benzene-1,4-diol (R09737, EC 2.1.1.201). Catalysed by demethylmenaquinone methyltransferase / 2-methoxy-6-polyprenyl-1,4-benzoquinol methylase: ubiE_1, ubiE_3.
  UDP-glucose <=> UDP-glucuronate. UDP-glucose + H2O + 2 NAD+ <=> UDP-glucuronate + 2 NADH + 2 H+ (R00286, EC 1.1.1.22). Catalysed by UDPglucose 6-dehydrogenase: tuaD (NCTC11293_00435).
  4-Methylbenzyl alcohol <=> p-Tolualdehyde. 4-Methylbenzyl alcohol + NAD+ <=> p-Tolualdehyde + NADH + H+ (R05282, EC 1.1.1.90). Catalysed by aryl-alcohol dehydrogenase: xylB (NCTC11293_04074).
  2-Methylbenzyl alcohol <=> 2-Methylbenzaldehyde. 2-Methylbenzyl alcohol + NAD+ <=> 2-Methylbenzaldehyde + NADH + H+ (R05348, EC 1.1.1.90). Catalysed by aryl-alcohol dehydrogenase: xylB.
  3-Methylbenzyl alcohol <=> 3-Methylbenzaldehyde. 3-Methylbenzyl alcohol + NAD+ <=> 3-Methylbenzaldehyde + NADH + H+ (R05347, EC 1.1.1.90). Catalysed by aryl-alcohol dehydrogenase: xylB.
  2-(1,2-Epoxy-1,2-dihydrophenyl)acetyl-CoA <=> 2-Oxepin-2(3H)-ylideneacetyl-CoA (R09837, EC 5.3.3.18). Catalysed by 2-(1,2-epoxy-1,2-dihydrophenyl)acetyl-CoA isomerase: NCTC11293_05419.
  3-Oxo-5,6-dehydrosuberyl-CoA <=> 5-Carboxy-2-pentenoyl-CoA. 3-Oxo-5,6-dehydrosuberyl-CoA + CoA <=> 5-Carboxy-2-pentenoyl-CoA + Acetyl-CoA (R09839, EC 2.3.1.223). Catalysed by 2-(1,2-epoxy-1,2-dihydrophenyl)acetyl-CoA isomerase: NCTC11293_05419.
  5-Carboxy-2-pentenoyl-CoA <=> (3S)-3-Hydroxyadipyl-CoA. 5-Carboxy-2-pentenoyl-CoA + H2O <=> (3S)-3-Hydroxyadipyl-CoA (R06942, EC 4.2.1.17). Catalysed by enoyl-CoA hydratase: echA8_4, echA8_6, NCTC11293_05574; 3-hydroxyacyl-CoA dehydrogenase / enoyl-CoA hydratase / 3-hydroxybutyryl-CoA epimerase: fadB_1, fadJ.
  (3S)-3-Hydroxyadipyl-CoA <=> 3-Oxoadipyl-CoA. (3S)-3-Hydroxyadipyl-CoA + NAD+ <=> 3-Oxoadipyl-CoA + NADH + H+ (R06941, EC 1.1.1.157, 1.1.1.35). Catalysed by 3-hydroxyacyl-CoA dehydrogenase: paaH_2; 3-hydroxybutyryl-CoA dehydrogenase: paaH_2, fadB2_1 (NCTC11293_00164), paaH_1 (NCTC11293_00698), fadB2_2 (NCTC11293_05549); 3-hydroxyacyl-CoA dehydrogenase / enoyl-CoA hydratase / 3-hydroxybutyryl-CoA epimerase: fadB_1, fadJ.
  3-Oxoadipyl-CoA <=> Succinyl-CoA. Succinyl-CoA + Acetyl-CoA <=> CoA + 3-Oxoadipyl-CoA (R00829, EC 2.3.1.16). Catalysed by acetyl-CoA acyltransferase: fadA_1, pcaF_2, pcaF_3, fadA_4, fadI_3.
  3,4-Dihydroxy-L-phenylalanine <=> 4,5-seco-Dopa. 3,4-Dihydroxy-L-phenylalanine + Oxygen <=> 4,5-seco-Dopa (R08836, EC 1.13.11.-). Catalysed by 4,5-DOPA dioxygenase extradiol: ygiD (NCTC11293_05637).
  Glycine <=> Iminoglycine. Glycine + Oxygen <=> Iminoglycine + Hydrogen peroxide (R07463, EC 1.4.3.19). Catalysed by glycine oxidase: thiO (NCTC11293_00324).
  Pyruvate <=> L-Alanine. L-Alanine + 2-Oxoglutarate <=> Pyruvate + L-Glutamate (R00258, EC 2.6.1.2). Catalysed by alanine-synthesizing transaminase: NCTC11293_00438, NCTC11293_04615.
  (6Z,9Z,12Z,15Z,18Z,21Z)-Tetracosahexaenoyl-CoA => (2E,6Z,9Z,12Z,15Z,18Z,21Z)-Tetracosaheptaenoyl-CoA. (6Z,9Z,12Z,15Z,18Z,21Z)-Tetracosahexaenoyl-CoA + Oxygen <=> (2E,6Z,9Z,12Z,15Z,18Z,21Z)-Tetracosaheptaenoyl-CoA + Hydrogen peroxide (R07934, EC 1.3.3.6). Catalysed by acyl-CoA oxidase: NCTC11293_03719.
  (6Z,9Z,12Z,15Z,18Z)-Tetracosapentaenoyl-CoA => (2E,6Z,9Z,12Z,15Z,18Z)-Tetracosahexaenoyl-CoA. (6Z,9Z,12Z,15Z,18Z)-Tetracosapentaenoyl-CoA + Oxygen <=> (2E,6Z,9Z,12Z,15Z,18Z)-Tetracosahexaenoyl-CoA + Hydrogen peroxide (R07950, EC 1.3.3.6). Catalysed by acyl-CoA oxidase: NCTC11293_03719.
  Anthraniloyl-CoA <=> 2-Methylquinolin-4-ol. Anthraniloyl-CoA + 2 Malonyl-CoA <=> 2-Methylquinolin-4-ol + 3 CO2 + 3 CoA (R12049, EC 2.3.1.-). Catalysed by acyl carrier protein: acpM_1 (NCTC11293_02577), acpM_2 (NCTC11293_04525), pksM_1 (NCTC11293_04583), NCTC11293_04597.
  Valienone 7-phosphate <=> Validone 7-phosphate (R11236). Catalysed by cyclitol reductase: NCTC11293_02220.
  Indoleglycerol phosphate <=> Indole. Indoleglycerol phosphate <=> Indole + D-Glyceraldehyde 3-phosphate (R02340, EC 4.2.1.20). Catalysed by tryptophan synthase alpha chain: trpA; tryptophan synthase beta chain: trpB.
  Acetate <=> Acetyl-CoA. ATP + Acetate + CoA <=> AMP + Diphosphate + Acetyl-CoA (R00235, EC 6.2.1.1). Catalysed by acetyl-CoA synthetase: acs_1 (NCTC11293_01095), acsA_1 (NCTC11293_02849), acs_3 (NCTC11293_05361).
  L-Gulonate <=> L-Gulono-1,4-lactone. L-Gulono-1,4-lactone + H2O <=> L-Gulonate (R02933, EC 3.1.1.17). Catalysed by gluconolactonase: NCTC11293_04383.
  5,10-Methylenetetrahydrofolate <=> 5-Methyltetrahydrofolate. 5-Methyltetrahydrofolate + NAD+ <=> 5,10-Methylenetetrahydrofolate + NADH + H+ (R07168, EC 1.5.1.54). Catalysed by methylenetetrahydrofolate reductase (NADH): metF (NCTC11293_02789).
  2-Oxo-3-hydroxy-4-phosphobutanoate <=> O-Phospho-4-hydroxy-L-threonine. O-Phospho-4-hydroxy-L-threonine + 2-Oxoglutarate <=> 2-Oxo-3-hydroxy-4-phosphobutanoate + L-Glutamate (R05085, EC 2.6.1.52). Catalysed by phosphoserine aminotransferase: serC.
  Pyridoxine phosphate <=> Pyridoxal phosphate. Pyridoxine phosphate + Oxygen <=> Hydrogen peroxide + Pyridoxal phosphate (R00278, EC 1.4.3.5). Catalysed by pyridoxamine 5'-phosphate oxidase: pdxH (NCTC11293_01462).
  L-4-Hydroxyphenylglycine + L-Arginine + L-Serine <=> Nocardicin G. 5 ATP + 3 L-4-Hydroxyphenylglycine + L-Arginine + L-Serine + H2O <=> 5 AMP + 5 Diphosphate + Nocardicin G + L-4-Hydroxyphenylglycyl-L-arginine (R10880). Catalysed by MbtH protein: mbtH_1 (NCTC11293_01314), mbtH_2 (NCTC11293_06434).
  Thiamin monophosphate <=> Thiamine. Thiamin monophosphate + H2O <=> Thiamine + Orthophosphate (R02135, EC 3.1.3.100). Catalysed by ribosome biogenesis GTPase / thiamine phosphate phosphatase: rsgA_1 (NCTC11293_00960), rsgA_2 (NCTC11293_05872).
  2-trans,6-trans-Farnesal <=> Farnesoic acid. 2-trans,6-trans-Farnesal + NAD+ + H2O <=> Farnesoic acid + NADH + H+ (R08146, EC 1.2.1.3). Catalysed by aldehyde dehydrogenase (NAD+): NCTC11293_00527, NCTC11293_04149, NCTC11293_06310.
  L-Threonine <=> 2-Oxobutanoate. L-Threonine <=> 2-Oxobutanoate + Ammonia (R00996, EC 4.3.1.19). Catalysed by threonine dehydratase: psdht_1 (NCTC11293_02264), ilvA (NCTC11293_02861), tdcB (NCTC11293_03078), psdht_2 (NCTC11293_04319).
  Ammonia <=> L-Glutamine. ATP + L-Glutamate + Ammonia <=> ADP + Orthophosphate + L-Glutamine (R00253, EC 6.3.1.2). Catalysed by glutamine synthetase: glnA_1 (NCTC11293_02614), glnA_2 (NCTC11293_02631), glnA_3 (NCTC11293_03477).
  (2R)-O-Phospho-3-sulfolactate <=> (2R)-3-Sulfolactate. (2R)-O-Phospho-3-sulfolactate + H2O <=> (2R)-3-Sulfolactate + Orthophosphate (R05789, EC 3.1.3.71). Catalysed by 2-phosphosulfolactate phosphatase: comB (NCTC11293_04384).
  (2R)-3-Sulfolactate <=> 3-Sulfopyruvate. (2R)-3-Sulfolactate + NAD+ <=> 3-Sulfopyruvate + NADH + H+ (R07136, EC 1.1.1.37). Catalysed by malate dehydrogenase: mdh.
  Propanoyl-CoA <=> Propenoyl-CoA. Propanoyl-CoA + Oxygen <=> Propenoyl-CoA + Hydrogen peroxide (R12356, EC 1.3.3.6). Catalysed by acyl-CoA oxidase: NCTC11293_03719.
  3-Oxopropanoate <=> Acetyl-CoA. 3-Oxopropanoate + CoA + NAD+ <=> Acetyl-CoA + CO2 + NADH + H+ (R00705, EC 1.2.1.18, 1.2.1.27). Catalysed by malonate-semialdehyde dehydrogenase (acetylating) / methylmalonate-semialdehyde dehydrogenase: mmsA (NCTC11293_04095).
  3-Oxopropanoate <=> Acetyl-CoA. 3-Oxopropanoate + CoA + NADP+ <=> Acetyl-CoA + CO2 + NADPH + H+ (R00706, EC 1.2.1.18). Catalysed by malonate-semialdehyde dehydrogenase (acetylating) / methylmalonate-semialdehyde dehydrogenase: mmsA.
  N-Acylsphingosine <=> Sphingosine. N-Acylsphingosine + H2O <=> Fatty acid + Sphingosine (R01494, EC 3.5.1.23). Catalysed by neutral ceramidase: NCTC11293_01449, NCTC11293_03287.
  (S)-Hemiketal <=> (S)-DNPA. (S)-Hemiketal <=> (S)-DNPA + H2O (R09308, EC 4.2.1.-). Catalysed by dehydratase: NCTC11293_03432.
  Reduced FMN <=> FMN. Reduced FMN + NAD+ <=> FMN + NADH + H+ (R05705, EC 1.5.1.-). Catalysed by flavin reductase ActVB: hsaB_3 (NCTC11293_02475).
  L-Ribulose 5-phosphate <=> D-Xylulose 5-phosphate (R05850, EC 5.1.3.4). Catalysed by L-ribulose-5-phosphate 4-epimerase: NCTC11293_03658.
  Acetoacetate <=> (R)-3-Hydroxybutanoate. (R)-3-Hydroxybutanoate + NAD+ <=> Acetoacetate + NADH + H+ (R01361, EC 1.1.1.30). Catalysed by 3-hydroxybutyrate dehydrogenase: bdhA (NCTC11293_03884).
  (Z)-3-Ureidoacrylate peracid <=> (Z)-3-Peroxyaminoacrylate. (Z)-3-Ureidoacrylate peracid + H2O <=> (Z)-3-Peroxyaminoacrylate + Carbamate (R09947, EC 3.5.1.110). Catalysed by ureidoacrylate peracid hydrolase: rutB_2 (NCTC11293_04762).
  L-Serine <=> Pyruvate. L-Serine <=> Pyruvate + Ammonia (R00220, EC 4.3.1.19). Catalysed by threonine dehydratase: psdht_1, ilvA, tdcB, psdht_2.
  3-Aminopropanal <=> beta-Alanine. 3-Aminopropanal + NAD+ + H2O <=> beta-Alanine + NADH + H+ (R00904, EC 1.2.1.3). Catalysed by aldehyde dehydrogenase (NAD+): NCTC11293_00527, NCTC11293_04149, NCTC11293_06310.
  8-Amino-7-(carboxyamino)nonanoate <=> Dethiobiotin. 8-Amino-7-(carboxyamino)nonanoate + ATP <=> Dethiobiotin + ADP + Orthophosphate (R12934, EC 6.3.3.3). Catalysed by dethiobiotin synthetase: bioD.
  D-Glucose 1-phosphate <=> CDP-glucose. CTP + D-Glucose 1-phosphate <=> Diphosphate + CDP-glucose (R00956, EC 2.7.7.33). Catalysed by glucose-1-phosphate cytidylyltransferase: rfbF (NCTC11293_03713).
  1D-myo-Inositol 3-phosphate <=> myo-Inositol. 1D-myo-Inositol 3-phosphate + H2O <=> myo-Inositol + Orthophosphate (R01187, EC 3.1.3.25). Catalysed by myo-inositol-1(or 4)-monophosphatase: impA (NCTC11293_02923), suhB_1 (NCTC11293_03620), suhB_2 (NCTC11293_05065), suhB_3 (NCTC11293_05126).
  gamma-L-Glutamylputrescine <=> gamma-Glutamyl-gamma-aminobutyraldehyde. gamma-L-Glutamylputrescine + H2O + Oxygen <=> gamma-Glutamyl-gamma-aminobutyraldehyde + Ammonia + Hydrogen peroxide (R07415, EC 1.4.3.-). Catalysed by gamma-glutamylputrescine oxidase: puuB (NCTC11293_03486).
  2-Oxo-2,3-dihydrofuran-5-acetate <=> 3-Oxoadipate. 2-Oxo-2,3-dihydrofuran-5-acetate + H2O <=> 3-Oxoadipate (R02991, EC 3.1.1.24). Catalysed by 3-oxoadipate enol-lactonase: cpo_2 (NCTC11293_01718), dehH1_2 (NCTC11293_02465).
  sn-Glycerol 3-phosphate <=> 1-Acyl-sn-glycerol 3-phosphate. sn-Glycerol 3-phosphate + Acyl-CoA <=> 1-Acyl-sn-glycerol 3-phosphate + CoA (R00851, EC 2.3.1.15). Catalysed by glycerol-3-phosphate O-acyltransferase: plsB (NCTC11293_01412).
  1-Acyl-sn-glycerol 3-phosphate <=> Phosphatidate. Phosphatidate + CoA <=> 1-Acyl-sn-glycerol 3-phosphate + Acyl-CoA (R02241, EC 2.3.1.51). Catalysed by 1-acyl-sn-glycerol-3-phosphate acyltransferase: NCTC11293_02760, NCTC11293_06264.
  1,2-Diacyl-sn-glycerol <=> Triacylglycerol. Triacylglycerol + CoA <=> 1,2-Diacyl-sn-glycerol + Acyl-CoA (R02251, EC 2.3.1.20). Catalysed by wax synthase / diacylglycerol O-acyltransferase: tgs2_1 (NCTC11293_00651), tgs2_2 (NCTC11293_01757), tgs1 (NCTC11293_03784), tgs3 (NCTC11293_05903); diacylglycerol O-acyltransferase / trehalose O-mycolyltransferase / mycolyltransferase Ag85: fbpB_2, fbpC_1, fbpA_1, fbpB_3, fbpA_2, fbpC_2, fbpC_3, fbpC_4, fbpA_3, fbpC_6, fbpA_5, fbpA_6, fbpB_6, fbpC_7, fbpB_7, fbpC_8, fbpA_7.
  2-Hydroxy-5-methyl-1-naphthoate <=> 2,7-Dihydroxy-5-methyl-1-naphthoate. 2-Hydroxy-5-methyl-1-naphthoate + 2 Reduced ferredoxin + 2 H+ + Oxygen <=> 2,7-Dihydroxy-5-methyl-1-naphthoate + 2 Oxidized ferredoxin + H2O (R10796, EC 1.14.15.31). Catalysed by 2-hydroxy-5-methyl-1-naphthoate 7-hydroxylase: NCTC11293_03171, NCTC11293_04204, NCTC11293_05655.
  2,5-Dioxopentanoate <=> 2-Oxoglutarate. 2,5-Dioxopentanoate + NADP+ + H2O <=> 2-Oxoglutarate + NADPH + H+ (R00264, EC 1.2.1.3). Catalysed by aldehyde dehydrogenase (NAD+): NCTC11293_00527, NCTC11293_04149, NCTC11293_06310.
  (S)-1-Pyrroline-5-carboxylate <=> L-Proline. L-Proline + NAD+ <=> (S)-1-Pyrroline-5-carboxylate + NADH + H+ (R01248, EC 1.5.1.2). Catalysed by pyrroline-5-carboxylate reductase: proC.
  4-Amino-5-hydroxymethyl-2-methylpyrimidine <=> 4-Amino-2-methyl-5-(phosphooxymethyl)pyrimidine. ATP + 4-Amino-5-hydroxymethyl-2-methylpyrimidine <=> ADP + 4-Amino-2-methyl-5-(phosphooxymethyl)pyrimidine (R03471, EC 2.7.1.49). Catalysed by hydroxymethylpyrimidine/phosphomethylpyrimidine kinase: thiD.
  delta-Carotene <=> alpha-Carotene (R06962, EC 5.5.1.19). Catalysed by lycopene beta-cyclase: crtL_1, crtL_2.
  dTDP-4-oxo-6-deoxy-D-glucose <=> dTDP-4-amino-4,6-dideoxy-D-galactose. dTDP-4-amino-4,6-dideoxy-D-galactose + 2-Oxoglutarate <=> dTDP-4-oxo-6-deoxy-D-glucose + L-Glutamate (R04438, EC 2.6.1.59). Catalysed by dTDP-4-amino-4,6-dideoxygalactose transaminase: arnB_2 (NCTC11293_03090).
  Prephenate <=> 3-(4-Hydroxyphenyl)pyruvate. Prephenate + NAD+ <=> 3-(4-Hydroxyphenyl)pyruvate + CO2 + NADH + H+ (R01728, EC 1.3.1.12). Catalysed by prephenate dehydrogenase: tyrC (NCTC11293_00986).
  Benzyl alcohol <=> Benzaldehyde. Benzyl alcohol + NAD+ <=> Benzaldehyde + NADH + H+ (R01763, EC 1.1.1.90). Catalysed by aryl-alcohol dehydrogenase: xylB.
  Malonyl-CoA <=> 6-Methylsalicylate. Acetyl-CoA + 3 Malonyl-CoA + NADPH + H+ <=> 6-Methylsalicylate + 4 CoA + 3 CO2 + NADP+ + H2O (R07253, EC 2.3.1.165). Catalysed by 6-methylsalicylic acid synthase: ppsA_4 (NCTC11293_04860).
  L-Arogenate <=> L-Phenylalanine. L-Arogenate <=> L-Phenylalanine + H2O + CO2 (R00691, EC 4.2.1.51). Catalysed by prephenate dehydratase: pheA.
  O-Acetyl-L-serine + Hydrogen sulfide <=> L-Cysteine. O-Acetyl-L-serine + Hydrogen sulfide <=> L-Cysteine + Acetate (R00897, EC 2.5.1.47). Catalysed by cysteine synthase: cysK_1 (NCTC11293_00063).
  L-Ornithine <=> Putrescine. L-Ornithine <=> Putrescine + CO2 (R00670, EC 4.1.1.17). Catalysed by ornithine decarboxylase: ldc (NCTC11293_05155).
  Hexadecanoic acid <=> Palmitoyl-CoA. ATP + Hexadecanoic acid + CoA <=> AMP + Palmitoyl-CoA + Diphosphate (R01280, EC 6.2.1.3). Catalysed by long-chain-fatty-acid---CoA ligase: fadD_2 (NCTC11293_01286), fadD_4 (NCTC11293_03450), NCTC11293_03995, fadD_7 (NCTC11293_04202), fadD_8 (NCTC11293_04449), NCTC11293_04626, NCTC11293_06011.
  Ubiquinone + NADH + H+ => Ubiquinol + NAD+. Ubiquinone + NADH + H+ + 4 H+ <=> Ubiquinol + NAD+ + 4 H+ (R11945, EC 7.1.1.2). Catalysed by NADH-quinone oxidoreductase subunit A: ndhC (NCTC11293_03964); NADH-quinone oxidoreductase subunit B: nqo6 (NCTC11293_03963); NADH-quinone oxidoreductase subunit C: ndhJ (NCTC11293_03962); NADH-quinone oxidoreductase subunit D: nqo4 (NCTC11293_03961); NADH-quinone oxidoreductase subunit E: nuoE (NCTC11293_03960); NADH-quinone oxidoreductase subunit F: nqo1 (NCTC11293_03959); NADH-quinone oxidoreductase subunit G: nqo3 (NCTC11293_03958); NADH-quinone oxidoreductase subunit H: nuoH (NCTC11293_03957); NADH-quinone oxidoreductase subunit J: nuoJ (NCTC11293_03956); NADH-quinone oxidoreductase subunit K: nuoK (NCTC11293_03955); NADH-quinone oxidoreductase subunit L: nuoL (NCTC11293_03954); NADH-quinone oxidoreductase subunit M: nuoM (NCTC11293_03953); NADH-quinone oxidoreductase subunit N: nuoN (NCTC11293_03952).
  D-Ribose 5-phosphate <=> 5-Phospho-alpha-D-ribose 1-diphosphate. ATP + D-Ribose 5-phosphate <=> AMP + 5-Phospho-alpha-D-ribose 1-diphosphate (R01049, EC 2.7.6.1). Catalysed by ribose-phosphate pyrophosphokinase: prs (NCTC11293_06254).
  D-Ribose 5-phosphate + D-Glyceraldehyde 3-phosphate + L-Glutamine <=> Pyridoxal phosphate. D-Ribose 5-phosphate + D-Glyceraldehyde 3-phosphate + L-Glutamine <=> Pyridoxal phosphate + L-Glutamate + 3 H2O + Orthophosphate (R10089, EC 4.3.3.6). Catalysed by pyridoxal 5'-phosphate synthase pdxS subunit: pdxS (NCTC11293_05067); pyridoxal 5'-phosphate synthase pdxT subunit: pdxT (NCTC11293_05061).
  2-Oxoadipate <=> Glutaryl-CoA. 2-Oxoadipate + CoA + NAD+ <=> Glutaryl-CoA + CO2 + NADH + H+ (R01933, EC 1.2.1.-). Catalysed by dihydrolipoyl dehydrogenase: lpd.
  Malonyl-[acyl-carrier protein] + Hexadecanoyl-[acp] <=> 3-Oxostearoyl-[acp]. Hexadecanoyl-[acp] + Malonyl-[acyl-carrier protein] <=> 3-Oxostearoyl-[acp] + Acyl-carrier protein + CO2 (R07762, EC 2.3.1.179, 2.3.1.-). Catalysed by 3-oxoacyl-[acyl-carrier-protein] synthase II: kasB; fatty acid synthase, bacteria type: kasA_3.
  3-Oxostearoyl-[acp] <=> (3R)-3-Hydroxyoctadecanoyl-[acyl-carrier protein]. 3-Oxostearoyl-[acp] + NADPH + H+ <=> (3R)-3-Hydroxyoctadecanoyl-[acyl-carrier protein] + NADP+ (R07763, EC 1.1.1.100, 2.3.1.-). Catalysed by 3-oxoacyl-[acyl-carrier protein] reductase: fabG_1, lvr_1, fabG_8, fabG_12, fabG_15, fabG_18, fabG_19, fabG_21; fatty acid synthase, bacteria type: kasA_3.
  (3R)-3-Hydroxyoctadecanoyl-[acyl-carrier protein] <=> (2E)-Octadecenoyl-[acp]. (3R)-3-Hydroxyoctadecanoyl-[acyl-carrier protein] <=> (2E)-Octadecenoyl-[acp] + H2O (R07764, EC 2.3.1.-). Catalysed by fatty acid synthase, bacteria type: kasA_3.
  (2E)-Octadecenoyl-[acp] <=> Octadecanoyl-[acyl-carrier protein]. (2E)-Octadecenoyl-[acp] + NADH + H+ <=> Octadecanoyl-[acyl-carrier protein] + NAD+ (R07765, EC 2.3.1.-). Catalysed by fatty acid synthase, bacteria type: kasA_3.
  Retinol <=> Retinal. Retinol + NAD+ <=> Retinal + NADH + H+ (R02124, EC 1.1.1.1). Catalysed by alcohol dehydrogenase: NCTC11293_05233; S-(hydroxymethyl)glutathione dehydrogenase / alcohol dehydrogenase: frmA (NCTC11293_02548), NCTC11293_03482, flhA (NCTC11293_04167); alcohol dehydrogenase, propanol-preferring: adh_1 (NCTC11293_03764), adh_2 (NCTC11293_04006), adhT_2 (NCTC11293_05815).
  CoA <=> Acyl-carrier protein. CoA + Apo-[acyl-carrier protein] <=> Adenosine 3',5'-bisphosphate + Acyl-carrier protein (R01625, EC 2.7.8.7). Catalysed by holo-[acyl-carrier protein] synthase: acpS_1 (NCTC11293_02131), acpS_2 (NCTC11293_02468).
  Pantetheine 4'-phosphate <=> Dephospho-CoA. Dephospho-CoA + H2O <=> Pantetheine 4'-phosphate + AMP (R03036, EC 3.6.1.9). Catalysed by nucleoside triphosphate diphosphatase: mazG (NCTC11293_06247).
  Hexadecanoyl-[acp] <=> Hexadecenoyl-[acyl-carrier protein]. Hexadecanoyl-[acp] + 2 Reduced ferredoxin + Oxygen + 2 H+ <=> Hexadecenoyl-[acyl-carrier protein] + 2 Oxidized ferredoxin + 2 H2O (R08161, EC 1.14.19.2). Catalysed by acyl-[acyl-carrier protein] desaturase: desA2 (NCTC11293_04599).
  Hexadecanoyl-[acp] <=> Palmitoyl-CoA. Hexadecanoyl-[acp] + CoA <=> Palmitoyl-CoA + Acyl-carrier protein (R10700, EC 2.3.1.-). Catalysed by fatty acid synthase, bacteria type: kasA_3.
  Acetoacetyl-CoA <=> Acetoacetate. Succinyl-CoA + Acetoacetate <=> Succinate + Acetoacetyl-CoA (R00410, EC 2.8.3.5). Catalysed by 3-oxoacid CoA-transferase subunit A: scoA (NCTC11293_03310); 3-oxoacid CoA-transferase subunit B: scoB (NCTC11293_03309).
  Acetoacetyl-CoA <=> Acetoacetate. ATP + Acetoacetate + CoA <=> AMP + Diphosphate + Acetoacetyl-CoA (R01357, EC 6.2.1.16). Catalysed by acetoacetyl-CoA synthetase: acsA_2 (NCTC11293_03885), acsA_3 (NCTC11293_06429).
  Acetoacetyl-CoA <=> (S)-3-Hydroxybutanoyl-CoA. (S)-3-Hydroxybutanoyl-CoA + NADP+ <=> Acetoacetyl-CoA + NADPH + H+ (R01976, EC 1.1.1.157). Catalysed by 3-hydroxybutyryl-CoA dehydrogenase: paaH_2, fadB2_1, paaH_1, fadB2_2.
  (S)-3-Hydroxybutanoyl-CoA <=> (R)-3-Hydroxybutanoyl-CoA (R03276, EC 5.1.2.3). Catalysed by 3-hydroxyacyl-CoA dehydrogenase / enoyl-CoA hydratase / 3-hydroxybutyryl-CoA epimerase: fadB_1, fadJ.
  (R)-3-Hydroxybutanoyl-CoA <=> Poly-beta-hydroxybutyrate. n (R)-3-Hydroxybutanoyl-CoA <=> Poly-beta-hydroxybutyrate + n CoA (R04254, EC 2.3.1.304). Catalysed by poly[(R)-3-hydroxyalkanoate] polymerase subunit PhaC: phbC_1 (NCTC11293_02090), phbC_2 (NCTC11293_03559), phbC_3 (NCTC11293_05855).
  Propanoyl-CoA <=> Propanoyl phosphate. Propanoyl-CoA + Orthophosphate <=> Propanoyl phosphate + CoA (R00921, EC 2.3.1.8). Catalysed by phosphate acetyltransferase: pta.
  Propanoyl-CoA <=> 2-Methylacetoacetyl-CoA. Propanoyl-CoA + Acetyl-CoA <=> CoA + 2-Methylacetoacetyl-CoA (R00927, EC 2.3.1.16). Catalysed by acetyl-CoA acyltransferase: fadA_1, pcaF_2, pcaF_3, fadA_4, fadI_3.
  Propanoyl-CoA <=> Enzyme N6-(S-propyldihydrolipoyl)lysine. Propanoyl-CoA + Enzyme N6-(dihydrolipoyl)lysine <=> CoA + Enzyme N6-(S-propyldihydrolipoyl)lysine (R10998, EC 2.3.1.168). Catalysed by 2-oxoisovalerate dehydrogenase E2 component (dihydrolipoyl transacylase): pdhC.
  2-Chloro-3-oxoadipate <=> 2,5-Dichloro-4-oxohex-2-enedioate. 2,5-Dichloro-4-oxohex-2-enedioate + 2 NADH + 2 H+ <=> 2-Chloro-3-oxoadipate + Hydrochloric acid + 2 NAD+ (R06848, EC 1.3.1.32). Catalysed by maleylacetate reductase: tfdF (NCTC11293_03316).
  2,5-Dichloro-4-oxohex-2-enedioate <=> 2,5-Dichloro-carboxymethylenebut-2-en-4-olide. 2,5-Dichloro-carboxymethylenebut-2-en-4-olide + H2O <=> 2,5-Dichloro-4-oxohex-2-enedioate (R06835, EC 3.1.1.45). Catalysed by carboxymethylenebutenolidase: NCTC11293_00973, clcD (NCTC11293_04017).
  L-Glutamate <=> L-Glutamine. L-Glutamine + H2O <=> L-Glutamate + Ammonia (R00256, EC 3.5.1.2, 6.3.5.5). Catalysed by glutaminase: glsA1 (NCTC11293_05111); carbamoyl-phosphate synthase small subunit: carA; phosphoribosylformylglycinamidine synthase subunit PurQ / glutaminase: purQ.
  L-Glutamate <=> D-Glutamate (R00260, EC 5.1.1.3). Catalysed by glutamate racemase: murI (NCTC11293_06445).
  2-Oxoglutarate <=> L-Glutamate. 2 L-Glutamate + NADP+ <=> L-Glutamine + 2-Oxoglutarate + NADPH + H+ (R00114, EC 1.4.1.13). Catalysed by glutamate synthase (NADPH) large chain: gltB; glutamate synthase (NADPH) small chain: gltD.
